Central Metabolism in an organism or community that the file does not name
Subsystem of SRR9206360.asm1 (Gibbons-Lab/2021_microbiome_course_data), a genome-scale metabolic model of an organism or community that the file does not name. It holds 8 reactions and 10 genes.
The model file names no subsystems; reactions are grouped by the subsystem or pathway that their identifiers have in BiGG, VMH, KEGG or MetaCyc, so a group may be only a fragment of its pathway.

1. 1,3-propanediol dehydrogenase, EC 1.1.1.202
   3-Hydroxypropanal + H+ + NADH <=> 1,3-Propanediol + NAD+  (cytosol)
   Genes: k141_50_419
   Rhea 23188, 23189; KEGG R03119; MetaNetX MNXR94691

2. Glycerol-3-phosphate dehydrogenase (FAD), EC 1.1.5.3, 1.1.99.5
   FAD + Glycerol 3-phosphate <=> Dihydroxyacetone phosphate + FADH2  (cytosol)
   Genes: k141_50_317
   Rhea 31283, 31284; KEGG R00848; MetaNetX MNXR99875

3. Isobutyryl-CoA mutase, EC 5.4.99.13
   Butanoyl-CoA <=> Isobutyryl-CoA  (cytosol)
   Genes: k141_24_166
   Rhea 13141, 13142; KEGG R01181; MetaNetX MNXR100777

4. Inositol 2-dehydrogenase, EC 1.1.1.18
   Myo-Inositol + NAD+ => 2-Inosose + H+ + NADH  (cytosol)
   Genes: k141_14_177
   Rhea 16949, 16950; KEGG R01183; MetaNetX MNXR100842

5. 3-oxoacid CoA-transferase (Succinyl-CoA: acetoacetate), EC 2.8.3.5
   Acetoacetate + Succinyl-CoA <=> Acetoacetyl-CoA + Succinate  (cytosol)
   Genes: k141_82_95
   Rhea 25480, 25481; KEGG R00410; MetaNetX MNXR102148

6. Fumarate reductase / succinate dehydrogenase (irreversible) (periplasmic, membrane potential dissipating)
   2 H+ [periplasm] + Menaquinone 8 [cytosol] + Succinate [cytosol] => Fumarate [cytosol] + 2 H+ [cytosol] + Menaquinol 8 [cytosol]
   Genes: k141_49_24 or (k141_14_89 and k141_14_90 and k141_14_91)
   MetaNetX MNXR99638

7. Pyruvate,phosphate dikinase., EC 2.7.9.1
   ATP + Phosphate + Pyruvate => AMP + H+ + Phosphoenolpyruvate + Diphosphate  (cytosol)
   Genes: k141_75_255
   Rhea 10756, 10757; KEGG R00206; MetaNetX MNXR103107

8. Vinylacetyl-CoA Delta-isomerase, EC 5.3.3.3
   Vinylacetyl-CoA <=> Crotonoyl-CoA  (cytosol)
   Rhea 10572, 10573; KEGG R03031; MetaNetX MNXR105181

Genes: k141_50_419, k141_49_24, k141_14_89, k141_14_90, k141_14_91, k141_50_317, k141_24_166, k141_14_177, k141_82_95, k141_75_255